Coprococcus comes ATCC 27758 (cgj-tang/MAMBO_MCMC_run): genome-scale metabolic model of Coprococcus comes ATCC 27758
File Coprococcus_1.xml in the GitHub repository cgj-tang/MAMBO_MCMC_run.

The model has 1064 reactions, 989 metabolites and 781 genes. Metabolites by compartment: cytosol 867, extracellular 122.
The model file names no subsystems; reactions are grouped by the subsystem or pathway that their identifiers have in BiGG, VMH, KEGG or MetaCyc, so a group may be only a fragment of its pathway.

Subsystems (reactions, genes):
- Glycerophospholipid metabolism: 161, 17
- Exchange and demand reactions: 118, 0
- Transport, extracellular: 70, 66
- Cofactor and Prosthetic Group Biosynthesis: 69, 65
- Fatty acid synthesis: 56, 7
- Transport: 52, 87
- Alternate Carbon Metabolism: 44, 58
- Cell Envelope Biosynthesis: 41, 27
- Nucleotide Salvage Pathway: 37, 24
- Arginine and proline metabolism: 22, 30
- Purine and Pyrimidine Biosynthesis: 21, 34
- Glycolysis / Gluconeogenesis: 21, 34
- Valine, leucine, and isoleucine metabolism: 20, 22
- Peptide metabolism: 15, 8
- Tyrosine, Tryptophan, and Phenylalanine Metabolism: 14, 17
- Folate Metabolism: 12, 10
- Histidine metabolism: 12, 13
- Exchange/demand reaction: 12, 130
- Membrane Lipid Metabolism: 11, 5
- Nucleotide interconversion: 11, 8
- Starch and sucrose metabolism: 11, 14
- Pentose phosphate pathway: 11, 13
- Pyruvate metabolism: 10, 17
- Threonine and Lysine Metabolism: 10, 13
- Vitamins and Cofactor Biosynthesis: 9, 8
- Methionine Metabolism: 8, 10
- Reactions with no subsystem: 8, 11
- Alanine and Aspartate Metabolism: 8, 13
- Cell wall biosynthesis: 7, 6
- Butanoate metabolism: 6, 4
- Methionine and cysteine metabolism: 6, 9
- Porphyrin and chlorophyll metabolism: 6, 6
- Glycine and Serine Metabolism: 6, 7
- Glycine, serine, alanine, and threonine metabolism: 5, 11
- Respiration: 5, 14
- Glutamate metabolism: 5, 9
- Lysine metabolism: 4, 1
- Purine catabolism: 4, 1
- Oxidative Phosphorylation: 4, 2
- Citric Acid Cycle: 4, 8
- Peptidoglycan Metabolism: 4, 3
- Plant polysaccharide degradation: 4, 3
- Amino Acid Metabolism: 3, 8
- Nucleotide Metabolism: 3, 3
- Vitamin B12 metabolism: 3, 5
- Thiamine metabolism: 3, 2
- Ubiquinone and other terpenoid-quinone biosynthesis: 3, 2
- Cysteine Metabolism: 3, 9
- Glyoxylate and dicarboxylate metabolism: 3, 4
- Terpenoid backbone biosynthesis: 3, 3
- COA SYNTHESIS: 3, 6
- Fructose and mannose metabolism: 3, 5
- Galactose metabolism: 3, 5
- Purine metabolism: 3, 1
- TETRAHYDROBIOPTERIN METABOLISM: 3, 1
- Pentose and glucuronate interconversions: 2, 2
- Aminosugars metabolism: 2, 3
- Stickland Reaction: 2, 1
- NAD Metabolism: 2, 3
- Biotin metabolism: 2, 3
- Nitrogen metabolism: 2, 1
- Pyrimidine metabolism: 2, 2
- Riboflavin metabolism: 2, 3
- Purine synthesis: 2, 2
- Lipopolysaccharide biosynthesis: 2, 2
- Methylglyoxal Metabolism: 2, 2
- Anaplerotic Reactions: 2, 2
- ATP-driven transport: 2, 1
- Pyrimidine synthesis: 2, 1
- Gluconeogenesis: 2, 0
- Tryptophan metabolism: 2, 1
- Aminosugar metabolism: 2, 2
- beta-Alanine metabolism: 1, 1
- Energy Production and Conversion: 1, 4
- Lipids: 1, 1
- Vitamin B6 metabolism: 1, 0
- Lysine biosynthesis: 1, 4
- Folate biosynthesis: 1, 1
- Teichoic acid biosynthesis: 1, 1
- Glycine, serine and threonine metabolism: 1, 2
- One carbon pool by folate: 1, 2
- Glycogen and sucrose metabolism: 1, 1
- Peptidoglycan biosynthesis: 1, 1
- Alternate Carbon and Nitrogen source, Dipeptide Metabolism: 1, 8
- Amino acids and related molecules: 1, 2
- Phenylalanine metabolism: 1, 1
- Valine, leucine and isoleucine degradation: 1, 2
- Nucleotides and nucleic acids: 1, 1
- Nicotinate and nicotinamide metabolism: 1, 1
- Cofactor biosynthesis: Vitamin B12: 1, 1
- Central Metabolism: 1, 1
- CoA Biosynthesis: 1, 1
- Raffinose Metabolism: 1, 2
- LIPOATE METABOLISM: 1, 1
- Selenoamino acid metabolism: 1, 2
- Cofactor and Prosthetic Group Metabolism: 1, 3
- Sulfur metabolism: 1, 1
- Pyrimidine catabolism: 1, 1
- Ubiquinone Biosynthesis: 1, 1

Biomass reaction biomass0: 0.020024 acyl carrier protein + 0.016391 Peptidoglycan polymer (n subunits) + 0.31096 L-alanine + 0.020024 S-Adenosyl-L-methionine + 0.22477 L-argininium(1+) + 0.17239 L-asparagine + 0.17239 L-aspartate(1-) + 40.0531 ATP + 0.020024 calcium(2+) + 0.020024 Chloride + 0.020024 Coenzyme A + 0.020024 Co2+ + 0.040362 CTP + 0.020024 Cu2+ + 0.066193 L-cysteine + 0.0098522 dATP + 0.0098522 dCTP + 0.0098522 dGTP + DNA replication + 0.0098522 dTTP + 0.020024 Flavin adenine dinucleotide oxidized + 0.020024 Fe2+ + 0.020024 Fe3+ + 0.30335 L-glutamine + 0.30335 L-glutamate(1-) + 0.47573 Glycine + 0.065512 GTP + 35.2379 Water + 0.095242 L-histidine + 0.3143 L-isoleucine + 0.020024 potassium + 0.40383 L-leucine + 0.37621 L-lysinium(1+) + 0.13191 L-methionine + 0.020024 magnesium + 0.020024 Mn2+ + 0.020024 Nicotinamide adenine dinucleotide + 0.020024 Nicotinamide adenine dinucleotide phosphate + 0.20477 L-phenylalanine + 0.18715 L-proline + Protein biosynthesis + 0.020024 Pyridoxal 5'-phosphate + 0.020024 Riboflavin + RNA transcription + 0.25191 L-serine + 0.020024 sulfate + 0.016391 minor teichoic acid (acetylgalactosamine glucose phosphate, n=30) + 0.21715 L-threonine + 0.063336 L-tryptophan + 0.12905 L-tyrosine + 0.016391 Undecaprenyl diphosphate + 0.043607 UTP + 0.35763 L-valine + 0.020024 Zinc => 0.016391 Peptidoglycan polymer (n-1 subunits) + 40 ADP + 0.020024 apoprotein + Produced biomass + 40 proton + 39.98 hydrogenphosphate + 0.16341 Diphosphate